Path2Models BMID000000141848: Retinol metabolism
Organism: Jannaschia sp. (strain CCS1)
3 reactions and 4 genes.
The model assigns no subsystems; reactions are grouped by the KEGG pathway of their KEGG reaction, so a group may be only a fragment of its pathway. Arrows are two-way because the pipeline did not curate directions.

reaction | equation | compartment | EC | gene rule | PMID
retinol:NAD+ oxidoreductase | H(+) + NADH(2-) + retinal ⇌ all-trans-retinol + NAD(+) | intracellular | 1.1.1.1, 1.1.1.105 | Jann_0044 or Jann_3964 | -
retinol: NADP+ oxidoreductase | H(+) + retinal + NADPH ⇌ all-trans-retinol + NADP(+) | intracellular | 1.1.1.-, 1.1.1.105, 1.1.1.300 | Jann_0044 or Jann_3964 | -
retinyl-palmitate palmitohydrolase | H2O + all-trans-retinyl palmitate ⇌ H(+) + palmitate + all-trans-retinol | intracellular | 3.1.1.-, 3.1.1.1, 3.1.1.13, 3.1.1.21, 3.1.1.3, 3.1.1.64 | MetaCyc_GI1R_52_MONOMER or MetaCyc_GI1R_1980_MONOMER | -

Genes: Jann_0044, Jann_3964, MetaCyc_GI1R_52_MONOMER, MetaCyc_GI1R_1980_MONOMER